KBase model GCF_000217795.1: Thiamine metabolism
Organism: Thermodesulfatator indicus DSM 15286
6 reactions and 5 genes.
The model file names no subsystems; reactions are grouped by the subsystem or pathway that their identifiers have in BiGG, VMH, KEGG or MetaCyc, so a group may be only a fragment of its pathway.

1. ATP:4-amino-5-hydroxymethyl-2-methylpyrimidine 5-phosphotransferase (rxn02484_c0), EC 2.7.1.49
   ATP + Toxopyrimidine <-> ADP + H+ + 4-Amino-5-phosphomethyl-2-methylpyrimidine  (cytosol)
   Genes: THEIN_RS02640
   KEGG R03471

2. ATP:4-amino-2-methyl-5-phosphomethylpyrimidine phosphotransferase (rxn03108_c0), EC 2.7.4.7
   ATP + H+ + 4-Amino-5-phosphomethyl-2-methylpyrimidine <-> ADP + 4-Amino-2-methyl-5-diphosphomethylpyrimidine  (cytosol)
   Genes: THEIN_RS02640
   KEGG R04509

3. 2-methyl-4-amino-5-hydroxymethylpyrimidine-diphosphate:4-methyl-5-(2-phosphoethyl)-thiazole 2-methyl-4-aminopyridine-5-methenyltransferase (rxn02305_c0), EC 2.5.1.3
   4-Methyl-5--2-phosphoethyl-thiazole + 4-Amino-2-methyl-5-diphosphomethylpyrimidine <-> PPi + Thiamine phosphate  (cytosol)
   Genes: THEIN_RS02640 or THEIN_RS10305
   KEGG R03223

4. ATP:thiamin-phosphate phosphotransferase (rxn00438_c0), EC 2.7.4.16
   ATP + H+ + Thiamine phosphate <-> ADP + TPP  (cytosol)
   Genes: THEIN_RS04025
   KEGG R00617

5. 1-Deoxy-D-xylulose-5-phosphate pyruvate-lyase (carboxylating) (rxn03909_c0), EC 2.2.1.7
   Pyruvate + H+ + Glyceraldehyde3-phosphate -> CO2 + 1-deoxy-D-xylulose5-phosphate  (cytosol)
   Genes: THEIN_RS07850
   KEGG R05636

6. ATP:4-methyl-5-(2-hydroxyethyl)-thiazole 2-phosphotransferase (rxn03075_c0), EC 2.7.1.50
   ATP + 4-Methyl-5--2-hydroxyethyl-thiazole <-> ADP + H+ + 4-Methyl-5--2-phosphoethyl-thiazole  (cytosol)
   Genes: THEIN_RS10300
   KEGG R04448